One subsystem of Lactobacillus iners UPII 60-B (Tjmoutinho/Lactobacillus), a genome-scale metabolic model of Lactobacillus iners: 5 reactions and 3 genes.
The model file names no subsystems; reactions are grouped by the subsystem or pathway that their identifiers have in BiGG, VMH, KEGG or MetaCyc, so a group may be only a fragment of its pathway.

reaction | equation | compartment | EC | gene rule | PMID
D-erythrose 4-phosphate:NAD+ oxidoreductase | H2O + NAD + D-Erythrose4-phosphate => NADH + 2 H+ + 4-Phosphoerythronate | cytosol | 1.2.1.72 | 928328_._3_._peg_._834 | -
ATP:pyridoxal 5'-phosphotransferase | ATP + Pyridoxal <=> ADP + Pyridoxal phosphate + H+ | cytosol | 2.7.1.35 | 928328_._3_._peg_._628 or 928328_._3_._peg_._629 | -
ATP:pyridoxine 5'-phosphotransferase | ATP + Pyridoxol <=> ADP + H+ + Pyridoxine phosphate | cytosol | 2.7.1.-, 2.7.1.35 | 928328_._3_._peg_._628 or 928328_._3_._peg_._629 | -
ATP:pyridoxal 5'-phosphotransferase | ATP + PM <=> ADP + H+ + Pyridoxamine phosphate | cytosol | 2.7.1.35 | 928328_._3_._peg_._628 or 928328_._3_._peg_._629 | -
Pyridoxal 5-phosphate synthase | L-Glutamine + Glyceraldehyde3-phosphate + D-Ribulose5-phosphate => 3 H2O + Phosphate + Pyridoxal phosphate + L-Glutamate + H+ | cytosol | - | - | -

Genes: 928328_._3_._peg_._834, 928328_._3_._peg_._628, 928328_._3_._peg_._629

Subsystem: Vitamin B6 metabolism